98672.5 (emmamglass/ProbioticsAndWomensHealth): Reactions with no subsystem
Organism: Arthrobacter luteolus
107 reactions and 169 genes.
The model names genes by KEGG entries, such as btk:BT9727_0165. These are probably homologs, not this organism's own genes.

reaction | equation | compartment | EC | gene rule | PMID
rxn03282_c: rxn03282 | 5beta-Cholestane-3alpha,7alpha,26-triol + NAD <=> 3alpha,7alpha-Dihydroxy-5beta-cholestan-26-al + NADH + H+ | cytosol | 1.1.1.1 | btk:BT9727_0165 or rer:RER_26460 or ret:RHE_CH00460 or lkf:DNL43_05005 or leif:HF024_06350 or std:SPPN_10495 or art:Arth_1320 | -
rxn33557_c: 3alpha,7alpha-Dihydroxy-5beta-cholestan-26-al:NAD+ oxidoreductase | H2O + NAD + 3alpha,7alpha-Dihydroxy-5beta-cholestan-26-al <=> 3alpha,7alpha-Dihydroxy-5beta-cholestanate + NADH + 2 H+ | cytosol | 1.2.1.3 | bme:BMEII0141 or kau:B6264_05070 or sld:T261_0279 | -
rxn11590_c: Dolichyl-phosphate-D-mannose:protein O-D-mannosyltransferase | Protein serine + Dolichyl phosphate D-mannose <=> Dolichyl phosphate + O-D-Mannosylprotein + H+ | cytosol | 2.4.1.109 | acry:AC20117_14080 | -
rxn03372_c: ATP:adenylylsulfate 3'-phosphotransferase | Adenylylselenate + ATP <=> 3'-Phosphoadenylylselenate + ADP + H+ | cytosol | 2.7.1.25 | cdq:BOQ54_18705 or azz:DEW08_13305 or nha:Nham_3564 or stq:Spith_1677 or gur:Gura_3828 or trb:HB776_07385 | -
rxn00265_c: Citrate Oxaloacetate-Lyase (Forming Acetate From The Pro-S Carboxymethyl Group Of Citrate) | Citrate <=> Oxaloacetate + Acetate | cytosol | 4.1.3.6 | mhas:MHAS_02822 or acry:AC20117_05210 or prv:G7070_11930 or satk:SA2016_1632 | -
rxn33241_c: O3-Acetyl-L-serine acetate-lyase (adding hydrogen sulfide) | H2S2O3 + O-Acetyl-L-serine + trdrd <=> L-Cysteine + Acetate + H+ + Sulfite + trdox | cytosol | 2.5.1.47, 2.5.1.49 | mgy:MGMSRv2__0393 or arz:AUT26_06420 or cms:CMS2340 or artp:E5206_00935 or pfla:Pflav_073950 or aru:ASPU41_17940 | -
rxn31408_c: Hydrogen Sulfide Nadp Oxidoreductase | 3 H2O + NADP + H2S <=> NADPH + 5 H+ + Sulfite | cytosol | - | - | -
rxn32907_c: O-Succinylhomoserine (Thiol)-Lyase | L-Cysteine + O-Succinyl-L-homoserine => Cystathionine + Succinate + H+ | cytosol | 2.5.1.48 | arm:ART_2206 or acry:AC20117_10290 | -
protein_rxn: Protein biosynthesis | 0.5 L-Alanine + 0.25 L-Arginine + 0.5 L-Asparagine + 0.5 L-Aspartate + 0.05 L-Cysteine + 0.25 L-Glutamine + 0.5 L-Glutamate + 0.5 Glycine + 0.05 L-Histidine + 0.5 L-Isoleucine + 0.5 L-Leucine + 0.5 L-Lysine + 0.25 L-Methionine + 0.5 L-Phenylalanine + 0.25 L-Proline + 0.5 L-Serine + 0.5 L-Threonine + 0.05 L-Tryptophan + 0.25 L-Tyrosine + 0.5 L-Valine + H2O + 20 ATP => Protein biosynthesis + 20 ADP + 20 Phosphate | cytosol | - | - | -
biomass_GmPos: Biomass Reaction | 0.4 Protein biosynthesis + 0.15 RNA transcription + 0.05 DNA replication + 0.05 Lipid + 0.2 Cell Wall polymer + 0.2 Cofactor Pool + 20 H2O + 20 ATP => Biomass + 20 ADP + 20 Phosphate | cytosol | - | - | -
rxn15833_c: 2-dehydro-L-idonate:NADP+ 5-oxidoreductase | 2-Dehydro-D-galactonate + NADP <=> 2,5-diketo-D-gluconate + NADPH + H+ | cytosol | 1.1.1.274 | snw:BBN63_32005 or amyc:CU254_13315 or strr:EKD16_22500 or acry:AC20117_06615 or acry:AC20117_22245 or arm:ART_0940 or acry:AC20117_05225 | -
rxn26310_c: Pled | 2 GTP <=> cdiGMP + 2 PPi + 2 H+ | cytosol | 2.7.7.65 | pep:AQ505_20000 or magq:MGMAQ_3332 or tsv:DSM104635_01549 or pcay:FRD00_14370 or din:Selin_2550 or kst:KSMBR1_1896 or rpod:E0E05_07375 or des:DSOUD_1479 or scl:sce1764 or mmet:MCMEM_0128 or mbd:MEBOL_006620 or fsi:Flexsi_2012 or fra:Francci3_2523 or boi:BLM15_04295 | -
rxn03236_c: 4a-hydroxytetrahydrobiopterin hydro-lyase | 4a-Hydroxytetrahydrobiopterin <=> Dihydrobiopterin + H2O | cytosol | 4.2.1.96 | psei:GCE65_05130 or sald:FVA74_07780 | -
rxn31397_c: Methanol Hydrogen Peroxide Oxidoreductase | Methanol + H2O2 => Formaldehyde + 2 H2O | cytosol | 1.11.1.21, 1.11.1.6, 1.11.1.7 | arq:BWQ92_04300 or gob:Gobs_2125 or oek:FFI11_011850 or rsa:RSal33209_0845 | -
rxn32605_c: dTDPglucose 4-epimerase | dTDPglucose <=> dTDP-galactose | cytosol | 5.1.3.2 | acry:AC20117_00720 or iva:Isova_1441 or pot:E2E27_15480 or cai:Caci_0994 or psni:NIBR502771_05450 or rdn:HMPREF0733_11714 or fil:BN1229_v1_1398 or mtu:Rv0806c or acry:AC20117_04885 | -
rxn32425_c: Cyanoglycoside glucohydrolase | Cyanoglycoside + H2O <=> Cyanohydrin + D-Glucose | cytosol | 3.2.1.21 | arr:ARUE_c00830 or noa:BKM31_32915 or cfi:Celf_2053 or now:GBF35_11770 or muz:H4N58_14455 or mfol:DXT68_14260 | -
rxn29965_c: B-Galactosidase | D-Glucose + Galactose => LACT + H2O | cytosol | 3.2.1.108, 3.2.1.23 | tth:TT_P0220 or kpnk:BN49_2708 or vbh:CMV30_05015 | -
rxn02030_c: Acetaldehyde oxime hydro-lyase | Aldoxime <=> R-CN + H2O | cytosol | 4.99.1.5 | noh:G5V57_16060 | -
rxn06522_c: Monocarboxylic acid amide amidohydrolase | Monocarboxylic acid amide + H2O <=> Carboxylic acid + NH3 | cytosol | 3.5.1.4 | mtem:GCE86_24145 or acry:AC20117_07675 or aau:AAur_3573 or lagg:B0E33_10030 or vei:Veis_0353 or acry:AC20117_12895 or mvq:MYVA_1393 | -
rxn04418_c: ferreirin:NADP+ oxidoreductase | Dehydroferreirin + NADPH + 2 H+ <=> Ferreirin + NADP | cytosol | 1.3.1.45 | ske:Sked_19280 | -
rxn31528_c: Protein N6 Octanoyl Lysine Sulfur Sulfurtransferase | 2 S + S-Adenosyl-L-methionine + Protein N6-(octanoyl)lysine <=> L-Methionine + 5'-Deoxyadenosine + Protein N6-(lipoyl)lysine + H+ | cytosol | - | arth:C3B78_04685 | -
rxn34191_c: Acylphosphatase | H2O + 1,3-Bisphospho-D-glycerate => Phosphate + H+ + 3-Phosphoglycerate | cytosol | 3.6.1.7 | artp:E5206_18275 | -
rxn14132_c: [enzyme]-S-sulfanylcysteine:tRNA-uridine sulfurtransferase(ATP-hydrolysing) | tRNA uridine + C15812 + ATP <=> tRNA containing s2U + C15811 + PPi + AMP | cytosol | 2.8.1.4 | acry:AC20117_00345 | -
rxn31478_c: Sterol Nadph Oxygen Oxidoreductase 14 Methyl Cleaving | 2 Obtusifoliol + 2 NADPH + 3 O2 => 2 delta8,14 -Sterol + 2 H2O + 2 NADP + 2 Formate + 4 H+ | cytosol | - | sini:GT972_07865 | -
rxn31477_c: Lanosterol Nadph Oxygen Oxidoreductase 14 Methyl Cleaving | 2 Lanosterol + 2 NADPH + 3 O2 => 2 4,4-Dimethyl-5alpha-cholesta-8,14,24-trien-3beta-ol + 2 H2O + 2 NADP + 2 Formate + 4 H+ | cytosol | - | sini:GT972_07865 | -
rxn15882_c: ATP:N-acetyl-D-glucosamine 1-phosphotransferase | N-Acetyl-beta-D-glucosamine + ATP <=> 2-acetamido-2-deoxy-1-O-phosphonato-alpha-D-glucopyranose + ADP + H+ | cytosol | 2.7.1.162 | mro:MROS_1678 | -
rxn38078_c: Dihydrolipoamide Dehydrogenase | NAD + Dihydrolipoamide <=> NADH + H+ + Lipoamide | cytosol | 1.8.1.4 | afs:AFR_25210 or aft:BBF96_05545 or thc:TCCBUS3UF1_20460 or lic:LIC_11803 or psni:NIBR502771_17500 | -
rxn38276_c: PYRUVATEDECARB-RXN | Lipoamide + Pyruvate + H+ => CO2 + S-Acetyldihydrolipoamide | cytosol | 1.2.4.1 | are:AL755_21270 or acry:AC20117_21390 or mix:AB663_001752 or apn:Asphe3_13730 or acry:AC20117_05330 or acry:AC20117_19975 or psey:GU243_12940 or rsa:RSal33209_1106 or art:Arth_1381 or ari:UM93_10845 or art:Arth_2565 | -
rxn30541_c: 3-Methyl-2-Oxobutanoate:Lipoamide Oxidoreductase(Decarboxylating And Acceptor-2-Methylpropanoylating) | H+ + 3-Methyl-2-oxobutanoate + Lipoamide => S-(2-Methylpropionyl)-dihydrolipoamide + CO2 | cytosol | 1.2.4.4 | phm:PSMK_10410 | -
rxn31250_c: 2-oxoisovalerate dehydrogenase, putative / 3-methyl-2-oxobutanoate dehydrogenase, putative / branched-chain alpha-keto acid dehydrogenase E1 alpha subunit, putative | 2-Oxo-3-methylvalerate + H+ + Lipoamide <=> S-(2-Methylbutanoyl)-dihydrolipoamide + CO2 | cytosol | 1.2.4.4 | phm:PSMK_10410 | -
rxn35518_c: Aconitate Hydratase, Glyoxysome | Citrate <=> Isocitrate | cytosol | 4.2.1.3 | acry:AC20117_11370 | -
rxn31539_c: R07981_c | 2 1,3,7-Trimethyluric acid + 2 H2O + 3 O2 + 4 H+ => 2 3,6,8-Trimethylallantoin + 2 CO2 + 2 H2O2 | cytosol | - | apn:Asphe3_33450 or acry:AC20117_05940 | -
rxn00671_c: 2-Methyl-3-oxopropanoate:NAD+ oxidoreductase (CoA-propanoylating) | 3-Oxo-2-methylpropanoate + NAD + CoA <=> NADH + CO2 + Propionyl-CoA | cytosol | 1.2.1.27 | apn:Asphe3_13320 or acry:AC20117_06555 | -
rxn33497_c: Fructokinase | ATP + D-Fructose <=> ADP + H+ + D-fructose-6-phosphate | cytosol | 2.7.1.1, 2.7.1.4 | aru:ASPU41_06670 | -
rxn02875_c: N-Acetylmuramoyl-Ala amidohydrolase | N-Acetylmuramoyl-Ala + H2O <=> N-Acetyl-D-muramoate + L-Alanine | cytosol | 3.5.1.28 | micg:GJV80_20440 or acry:AC20117_07305 or sala:ESZ53_09815 or aur:HMPREF9243_1865 or dfg:B0537_14065 | -
rxn06429_c: NADH:(quinone-acceptor) oxidoreductase | Vitamin K + NADH + H+ <=> Reduced Vitamin K + NAD | cytosol | 1.6.5.2 | led:BBK82_31260 or mmar:MODMU_2211 or pact:CA264_10595 | -
rxn16581_c: GDP-mannose:D-Glc-beta-(1->4)-Glc-alpha-1-diphospho-ditrans,octacis-undecaprenol 3-alpha-mannosyltransferase | D-Glc-beta-(1->4)-Glc-alpha-1-diphospho-ditrans,octacis-undecaprenol + GDP-mannose <=> D-Man-alpha-(1->3)-D-Glc-beta-(1->4)-D-Glc-alpha-1-diphospho-ditrans,octacis-undecaprenol + GDP | cytosol | 2.4.1.252 | syb:TZ53_09505 | -
rxn34626_c: (S)-2-Acetolactate pyruvate-lyase (carboxylating) | Pyruvate + 2-Hydroxyethyl-ThPP <=> (2S)-2-hydroxy-2-methyl-3-oxobutanoate + TPP | cytosol | 2.2.1.6 | req:REQ_09650 or acry:AC20117_20410 or glu:F0M17_05295 or acry:AC20117_12730 or acry:AC20117_11055 or acry:AC20117_20415 | -
rxn31792_c: (S)-2-Aceto-2-hydroxybutanoate pyruvate-lyase (carboxylating) | 2-Oxobutyrate + 2-Hydroxyethyl-ThPP <=> 2-Aceto-2-hydroxybutanoate + TPP | cytosol | 2.2.1.6 | req:REQ_09650 or acry:AC20117_20410 or glu:F0M17_05295 or acry:AC20117_12730 or acry:AC20117_11055 or acry:AC20117_20415 | -
rxn33391_c: 2-Acetolactate pyruvate-lyase (carboxylating) | Pyruvate + 2-Hydroxyethyl-ThPP <=> TPP + ALCTT | cytosol | 2.2.1.6 | req:REQ_09650 or acry:AC20117_20410 or glu:F0M17_05295 or acry:AC20117_12730 or acry:AC20117_11055 or acry:AC20117_20415 | -
rxn03094_c: Glycodeoxycholate amidohydrolase | Glycodeoxycholate + H2O <=> Deoxycholate + Glycine | cytosol | 3.5.1.24 | btp:D805_0402 | -
rxn19210_c: ASPAROXO-RXN | Glyoxalate + L-Asparagine <=> Glycine + 2-Oxosuccinamate | cytosol | 2.6.1.- | - | -
rxn03095_c: Taurodeoxycholate amidohydrolase | Taurodeoxycholate + H2O <=> Taurine + Deoxycholate | cytosol | 3.5.1.24 | btp:D805_0402 | -
rxn16582_c: GDP-mannose:GlcA-beta-(1->2)-D-Man-alpha-(1->3)-D-Glc-beta-(1->4)-D-Glc-alpha-1-diphospho-ditrans,octacis-undecaprenol 4-beta-mannosyltransferase | D-GlcA-beta-(1->2)-D-Man-alpha-(1->3)-D-Glc-beta-(1->4)-D-Glc-alpha-1-diphospho-ditrans,octacis-undecaprenol + GDP-mannose <=> D-Man-beta-(1,4)- GlcA-beta-(1,2)-D-Man-alpha-(1,3)-D-Glc-beta-(1,4)-Glc-alpha-1-diphosphoundecaprenol + GDP | cytosol | 2.4.1.251 | cgj:AR0_02305 or mik:FOE78_04005 or arh:AHiyo8_65360 | -
rxn21936_c: Os03g0599800 protein | UDP-L-arabinofuranose <=> UDP-L-arabinose | cytosol | 5.4.99.30 | arz:AUT26_13175 or abq:ABAZ39_32065 | -
rxn31394_c: Udp Glucose Nad 6 Oxidoreductase | H2O + NAD + UDP-glucose => UDPglucuronate + NADH + 4 H+ | cytosol | - | sst:SSUST3_0748 | -
rxn06485_c: tRNA-guanine:queuine tRNA-ribosyltransferase | Base Q + tRNA guanine <=> tRNA queuine + Guanine | cytosol | 2.4.2.29 | acry:AC20117_09865 | -
rxn31228_c: Alpha-Amylase, Amy3, Putative / 1,4-Alpha-D-Glucan Glucanohydrolase, Putative | Starch <=> Dextrin | cytosol | 3.2.1.1 | arq:BWQ92_08435 or acry:AC20117_10415 | -
rxn34708_c: biotin carboxylase | Holo-[carboxylase] + ATP + H2CO3 <=> Carboxybiotin-carboxyl-carrier protein + ADP + Phosphate + H+ | cytosol | 6.3.4.14 | satk:SA2016_1534 or acry:AC20117_16520 | -
rxn01684_c: Purine-Nucleoside:Phosphate Ribosyltransferase | Purine + Ribose 1-phosphate => Nebularine + Phosphate | cytosol | 2.4.2.1 | art:Arth_1262 | -
rxn28381_c: Histidinol dehydrogenase | H2O + 2 NAD + L-Histidinol <=> 2 NADH + 3 H+ + L-Histidine | cytosol | 1.1.1.23 | ach:Achl_1585 | -
rxn11663_c: 4-(phosphonooxy)threonine:NAD oxidoreductase | NAD + 4-(Phosphonooxy)-threonine => NADH + CO2 + 3-Amino-2-oxopropyl phosphate | cytosol | 1.1.1.262 | rhj:HZY79_12550 | -
rxn20161_c: Malate Oxidase | O2 + L-Malate => H2O2 + Oxaloacetate | cytosol | 1.1.3.3 | acry:AC20117_21325 | -
rxn34789_c: glutathione-disulfide reductase | NADH + H+ + Oxidized glutathione <=> NAD + 2 GSH | cytosol | 1.8.1.7 | mzh:Mzhil_1631 | -
rxn03264_c: Atp:L-Selenomethione S-Adenosyltransferase | H2O + ATP + Selenomethionine <=> Se-Adenosylselenomethionine + Phosphate + PPi + H+ | cytosol | 2.5.1.6 | acry:AC20117_19075 | -
rxn16544_c: (3R)-3-hydroxyacyl-CoA hydro-lyase | (R)-3-Hydroxyacyl-CoA <=> trans-2-Enoyl-CoA + H2O | cytosol | 4.2.1.119 | htu:Htur_2338 | -
rxn32956_c: 2-Propyn-1-al:NAD+ oxidoreductase | 2-Propyn-1-al + H2O + NAD <=> Propynoate + NADH + 2 H+ | cytosol | 1.2.1.3 | bme:BMEII0141 or kau:B6264_05070 or sld:T261_0279 | -
rxn32810_c: 3'(2'),5'-BISPHOSPHATE-NUCLEOTIDASE-RXN | H2O + Adenosine 3-5-bisphosphate => Phosphate + AMP | cytosol | 3.1.3.7 | dal:Dalk_2742 or psni:NIBR502771_11710 | -
rxn03378_c: Se-Adenosylselenohomocysteine hydrolase | Se-Adenosylselenohomocysteine + H2O <=> Selenohomocysteine + Adenosine | cytosol | 3.3.1.1 | arz:AUT26_05800 | -
rxn03380_c: L-Serine hydro-lyase (adding homocysteine) | Selenohomocysteine + L-Serine <=> Selenocystathionine + H2O | cytosol | 4.2.1.22 | acry:AC20117_01955 | -
rxn15544_c: R05659 | 2-Inosose => D-2,3-Diketo 4-deoxy-epi-inositol + H2O | cytosol | - | gsn:YC6258_05349 | -
rxn16485_c: UDP-glucose:ditrans,octacis-undecaprenyl-phosphate glucose phosphotransferase | (2Z,6Z,10Z,14Z,18Z,22Z,26Z,30Z,34E,38E)-3,7,11,15,19,23,27,31,35,39,43-undecamethyltetratetraconta-2,6,10,14,18,22,26,30,34,38,42-undecaen-1-yl phosphate + UDP-glucose <=> alpha-D-Glucopyranosyl-diphospho-ditrans,octacis-undecaprenol + UMP | cytosol | 2.7.8.31 | hrr:HZS55_05840 | -
rxn35355_c: Glucose 6-Phosphate Dehydrogenase (G6P-A) | NADP + 6-O-phosphonato-alpha-D-glucopyranose <=> NADPH + H+ + 6-phospho-D-glucono-1-5-lactone | cytosol | 1.1.1.49 | arz:AUT26_10360 | -
rxn31476_c: R05617_c | 14 Farnesylfarnesylgeraniol + 37 1-4-Dihydroxy-2-naphthoate <=> 27 CO2 + 14 PPi + 135 H+ + 47 2dmmq7 | cytosol | - | ari:UM93_11060 | -
rxn16221_c: CTP:tRNA cytidylyltransferase | tRNA with a 3' cytidine + CTP <=> tRNA with a 3' CC + PPi + H+ | cytosol | 2.7.7.72 | chu:CHU_2535 | -
rxn16223_c: ATP:tRNA adenylyltransferase | tRNA with a 3' CC + ATP <=> tRNA with a 3' CCA end + PPi + H+ | cytosol | 2.7.7.72 | chu:CHU_2535 | -
rxn04140_c: methylamine:oxygen oxidoreductase (deaminating) (copper-containing) | Methanamine + H2O + O2 => NH3 + H2O2 + Formaldehyde | cytosol | 1.4.3.21 | acry:AC20117_21450 | -
rxn11744_c: choline oxidase | H2O + 2 O2 + Choline => 2 H2O2 + H+ + BET | cytosol | 1.1.3.17 | ach:Achl_3494 | -
rxn37889_c: 1.3.1.10-RXN | Acyl-[acyl-carrier protein] + NADP <=> trans-2,3-Dehydroacyl-[acyl-carrier protein] + NADPH + H+ | cytosol | 1.3.1.10, 1.3.1.104, 1.3.1.39 | mprt:ET475_01045 | -
rxn31424_c: Geranylgeranyl Reductase | NADPH + 5 H+ + Geranylgeranyl diphosphate <=> NADP + Phytyl diphosphate | cytosol | - | palg:HFP57_06900 | -
cofactor_rxn: Cofactor Pool | 0.005 Mn2+ + 0.005 Na+ + 0.005 Ca2+ + 0.005 K+ + 0.005 BIOT + 0.005 PAN + 0.005 Pyridoxol + 0.005 Folate + 0.005 Nicotinamide + 0.005 ABEE + 0.005 Riboflavin + 0.005 Thiamin + 0.005 Co2+ + 0.005 Mg + 0.005 Fe2+ + 0.005 Cl- + 0.005 Acetyl-CoA + 0.0005 CoA + 0.0005 FAD + 0.005 NAD + 0.005 NADH + 0.005 NADP + 0.005 NADPH + 0.005 ATP + 0.005 ADP + 0.5 Phosphate + 0.005 PPi + 0.005 GTP + 0.005 GDP => Cofactor Pool | cytosol | - | - | -
peptidoglycan_rxn: Peptidoglycan synthesis | Undecaprenyl-diphospho-N-acetylmuramoyl-(N-acetylglucosamine)-L-alanyl-gamma-D-glutamyl-L-lysyl-D-alanyl-D-alanine + Undecaprenyl-diphospho-N-acetylmuramoyl--N-acetylglucosamine-L-ala-D-glu-meso-2-6-diaminopimeloyl-D-ala-D-ala + 4 ATP + H2O => generic peptidoglycan (mass) + Bactoprenyl diphosphate + 0.5 D-Alanine + 4 ADP + 4 Phosphate | cytosol | - | - | -
GmPos_cellwall: Gram positive cell wall biosynthesis | 0.05 Teichoic acid + 1.5 generic peptidoglycan (mass) => Cell Wall polymer | cytosol | - | - | -
rxn08295_c: diacylglycerol kinase (n-C14:0) | 1,2-Diacyl-sn-glycerol ditetradecanoyl + ATP <=> 1,2-ditetradecanoyl-sn-glycerol 3-phosphate + ADP | cytosol | 2.7.1.107 | - | -
rxn08307_c: CDP-diacylglycerol synthetase (n-C14:0) | CTP + 1,2-ditetradecanoyl-sn-glycerol 3-phosphate <=> CDP-1,2-ditetradecanoylglycerol + PPi + H+ | cytosol | 2.7.7.41 | - | -
rxn09109_c: Phosphatidylglycerol synthase (n-C14:0) | Glycerol-3-phosphate + CDP-1,2-ditetradecanoylglycerol <=> Phosphatidylglycerophosphate ditetradecanoyl + CMP | cytosol | 2.7.8.5 | - | -
lipid_rxn: Lipid composition | 0.005 Diglucosyl-1,2 dipalmitoylglycerol + 0.005 Phosphatidylglycerophosphate ditetradecanoyl + 0.005 Phosphatidylglycerophosphate dihexadecanoyl + 0.005 Phosphatidylglycerol dioctadecanoyl + 0.005 Diglucosyl-1,2 dimyristoylglycerol + 0.005 Monoglucosyl-1,2 dipalmitoylglycerol + 0.005 Monoglucosyl-1,2 dimyristoylglycerol => Lipid | cytosol | - | - | -
rxn08084_c: 1-tetradecanoyl-sn-glycerol 3-phosphate O-acyltransferase (n-C14:0) | 1-tetradecanoyl-sn-glycerol 3-phosphate + H+ + Myristoyl-ACP <=> 1,2-ditetradecanoyl-sn-glycerol 3-phosphate + ACP | cytosol | 2.3.1.51 | - | -
rxn08547_c: glycerol-3-phosphate acyltransferase (C14:0) | Glycerol-3-phosphate + Myristoyl-ACP <=> 1-tetradecanoyl-sn-glycerol 3-phosphate + ACP | cytosol | 2.3.1.15 | - | -
teichoicacid_rxn: Teichoic acid biosynthesis | N-Acetyl-beta-D-mannosaminyl-1,4-N-acetyl-D- glucosaminyldiphosphoundecaprenol + CDPglycerol => Teichoic acid + CMP | cytosol | - | - | -
rxn10280_c: palmitoyl-UDP-glucosyltransferase (monoglucosyl) | 1,2-Diacyl-sn-glycerol dihexadecanoyl + UDP-glucose <=> Monoglucosyl-1,2 dipalmitoylglycerol + UDP | cytosol | - | - | -
rxn10271_c: palmitoyl-UDP-glucosyltransferase (diglucosyl) | UDP-glucose + Monoglucosyl-1,2 dipalmitoylglycerol <=> UDP + Diglucosyl-1,2 dipalmitoylglycerol | cytosol | - | - | -
rxn36076_c: alcohol dehydrogenase [NAD(P)+] | Fenchyl alcohol + NADP + H+ <=> NADPH + (S)-(-)-Citronellal | cytosol | 1.1.1.71 | - | -
rxn36504_c: Aldehyde Dehydrogenase [Nad(P)+] | H2O + NAD + (S)-(-)-Citronellal <=> NADH + Decanoate | cytosol | 1.2.1.5 | - | -
rxn10106_c: Fatty acid oxidation (octadecanoate) | 8 NADH + PPi + AMP + 9 Acetyl-CoA + 9 H+ + 8 FADH2 => 8 H2O + ATP + 8 NAD + 9 CoA + 8 FAD + ocdca | cytosol | - | - | -
rxn09149_c: Phospholipase A2 (phosphatidate, n-C18:0) (periplasm) | H2O + 1,2-dioctadecanoyl-sn-glycerol 3-phosphate <=> ocdca + 1-octadecanoyl-sn-glycerol 3-phosphate + 2 H+ | cytosol | 3.1.1.4 | - | -
rxn08801_c: Lysophospholipase L1 (2-acylglycerophosphotidate, n-C18:0) (periplasm) | H2O + 1-octadecanoyl-sn-glycerol 3-phosphate <=> H+ + Glycerol-3-phosphate + ocdca | cytosol | 3.1.1.5 | - | -
rxn08820_c: Lysophospholipase L2 (2-acylglycerophosphotidate, n-C16:0) | 2-hexadecanoyl-sn-glycerol 3-phosphate + H2O <=> 2 H+ + Glycerol-3-phosphate + Palmitate | cytosol | 3.1.1.5 | - | -
rxn09111_c: Phosphatidylglycerol synthase (n-C16:0) | Glycerol-3-phosphate + CDP-1,2-dihexadecanoylglycerol <=> Phosphatidylglycerophosphate dihexadecanoyl + CMP | cytosol | 2.7.8.5 | - | -
rxn09126_c: Phospholipase A1 (phosphatidate, n-C16:0) (periplasm) | H2O + 1,2-dihexadecanoyl-sn-glycerol 3-phosphate <=> H+ + Palmitate + 2-hexadecanoyl-sn-glycerol 3-phosphate | cytosol | 3.1.1.32 | - | -
dna_rxn: DNA replication | dATP + 0.5 dCTP + TTP + 0.5 dGTP + 4 ATP + H2O => DNA replication + 4 ADP + 4 Phosphate + PPi | cytosol | - | - | -
rxn18910_c: Sodium Pump | 2 K+ [extracellular] + H2O [extracellular] + ATP [cytosol] + 3 Na+ [extracellular] <=> ADP [cytosol] + Phosphate [cytosol] + H+ [cytosol] + 2 K+ [cytosol] + 3 Na+ [cytosol] | several | 3.6.3.9, 7.2.2.l | - | -
rxn10281_c: myristoyl-UDP-glucosyltransferase (monoglucosyl) | UDP-glucose + 1,2-Diacyl-sn-glycerol ditetradecanoyl <=> UDP + Monoglucosyl-1,2 dimyristoylglycerol | cytosol | - | - | -
rxn10272_c: myristoyl-UDP-glucosyltransferase (diglucosyl) | Monoglucosyl-1,2 dimyristoylglycerol + UDP-glucose <=> Diglucosyl-1,2 dimyristoylglycerol + UDP | cytosol | - | - | -
rna_rxn: RNA transcription | 0.5 CTP + 0.5 UTP + 2 ATP + 0.5 GTP + H2O => RNA transcription + 2 ADP + 2 Phosphate + PPi | cytosol | - | - | -
rxn34879_c: diacylglycerol kinase (n-C16:0) | ATP + 1,2-Diacyl-sn-glycerol dihexadecanoyl <=> ADP + 1,2-dihexadecanoyl-sn-glycerol 3-phosphate | cytosol | 2.7.1.107 | - | -
rxn08309_c: CDP-diacylglycerol synthetase (n-C16:0) | 1,2-dihexadecanoyl-sn-glycerol 3-phosphate + CTP <=> CDP-1,2-dihexadecanoylglycerol + PPi + H+ | cytosol | 2.7.7.41 | - | -
rxn10104_c: Fatty acid oxidation (n-C16:0) | 7 NADH + PPi + AMP + 8 Acetyl-CoA + 8 H+ + 7 FADH2 => 7 H2O + ATP + 7 NAD + 8 CoA + 7 FAD + Palmitate | cytosol | - | - | -
rxn14173_c: Nitrite:(acceptor) oxidoreductase | Nitrite + 2 Cytochrome c3+ + H2O <=> 2 Cytochrome c2+ + Nitrate + 3 H+ | cytosol | 1.7.99.4 | cig:E7741_10355 or mtu:Rv1736c or krs:EQG70_02000 or kfv:AS188_03195 | -
rxn33884_c: Cytochrome C Oxidase | O2 + 4 H+ + 4 Cytochrome c2+ <=> 2 H2O + 4 Cytochrome c3+ | cytosol | 1.7.2.1, 1.9.3.1 | swd:Swoo_0178 or acry:AC20117_18895 or acry:AC20117_18865 or acry:AC20117_18900 or cqf:GBG65_17490 or hhy:Halhy_4875 | -
rxn31452_c: Zeta Carotene Hydrogen Donor Oxygen Oxidoreductase | Neurosporene + H2 => zeta-Carotene | cytosol | - | aau:AAur_0318 | -
rxn28180_c: RXN-11280 | neryl diphosphate + 3 H+ <=> neryl cation + PPi | cytosol | - | - | -
rxn28181_c: RXN-11281 | neryl cation <=> alpha-terpinyl cation + H2 | cytosol | - | - | -
rxn28184_c: RXN-11289 | Isopentenyldiphosphate + DMAPP + H2 <=> PPi + 4 H+ + neryl diphosphate | cytosol | - | - | -
rxn28183_c: RXN-11287 | alpha-terpinyl cation <=> H+ + (-)-beta-Phellandrene | cytosol | - | - | -
rxn08224_c: cardiolipin hydrolase (periplasm, n-C18:0) | cardiolipin tetraoctadecanoyl + H2O <=> 1,2-dioctadecanoyl-sn-glycerol 3-phosphate + Phosphatidylglycerol dioctadecanoyl | cytosol | - | - | -
rxn08231_c: cardiolipin synthase (periplasmic, n-C18:0) | 2 Phosphatidylglycerol dioctadecanoyl <=> Glycerol + cardiolipin tetraoctadecanoyl | cytosol | - | - | -

Genes: btk:BT9727_0165, rer:RER_26460, ret:RHE_CH00460, lkf:DNL43_05005, leif:HF024_06350, std:SPPN_10495, art:Arth_1320, acry:AC20117_14080, cdq:BOQ54_18705, azz:DEW08_13305, nha:Nham_3564, stq:Spith_1677, gur:Gura_3828, trb:HB776_07385, mhas:MHAS_02822, acry:AC20117_05210, prv:G7070_11930, satk:SA2016_1632, cig:E7741_10355, mtu:Rv1736c, krs:EQG70_02000, kfv:AS188_03195, snw:BBN63_32005, amyc:CU254_13315, strr:EKD16_22500, acry:AC20117_06615, acry:AC20117_22245, arm:ART_0940, acry:AC20117_05225, pep:AQ505_20000, magq:MGMAQ_3332, tsv:DSM104635_01549, pcay:FRD00_14370, din:Selin_2550, kst:KSMBR1_1896, rpod:E0E05_07375, des:DSOUD_1479, scl:sce1764, mmet:MCMEM_0128, mbd:MEBOL_006620, fsi:Flexsi_2012, fra:Francci3_2523, boi:BLM15_04295, psei:GCE65_05130, sald:FVA74_07780, arq:BWQ92_04300, gob:Gobs_2125, oek:FFI11_011850, rsa:RSal33209_0845, acry:AC20117_00720, iva:Isova_1441, pot:E2E27_15480, cai:Caci_0994, psni:NIBR502771_05450, rdn:HMPREF0733_11714, fil:BN1229_v1_1398, mtu:Rv0806c, acry:AC20117_04885, arr:ARUE_c00830, noa:BKM31_32915, cfi:Celf_2053, now:GBF35_11770, muz:H4N58_14455, mfol:DXT68_14260, noh:G5V57_16060, mgy:MGMSRv2__0393, arz:AUT26_06420, cms:CMS2340, artp:E5206_00935, pfla:Pflav_073950, aru:ASPU41_17940, mtem:GCE86_24145, acry:AC20117_07675, aau:AAur_3573, lagg:B0E33_10030, vei:Veis_0353, acry:AC20117_12895, mvq:MYVA_1393, aau:AAur_0318, are:AL755_21270, acry:AC20117_21390, mix:AB663_001752, apn:Asphe3_13730, acry:AC20117_05330, acry:AC20117_19975, psey:GU243_12940, rsa:RSal33209_1106, art:Arth_1381, ari:UM93_10845, art:Arth_2565, swd:Swoo_0178, acry:AC20117_18895, acry:AC20117_18865, acry:AC20117_18900, cqf:GBG65_17490, hhy:Halhy_4875, ske:Sked_19280, arth:C3B78_04685, artp:E5206_18275, acry:AC20117_00345, sini:GT972_07865, mro:MROS_1678, acry:AC20117_01955, tth:TT_P0220, kpnk:BN49_2708, vbh:CMV30_05015, afs:AFR_25210, aft:BBF96_05545, thc:TCCBUS3UF1_20460, lic:LIC_11803, psni:NIBR502771_17500, acry:AC20117_11370, apn:Asphe3_33450, acry:AC20117_05940, apn:Asphe3_13320, acry:AC20117_06555, arm:ART_2206, acry:AC20117_10290, aru:ASPU41_06670, micg:GJV80_20440, acry:AC20117_07305, sala:ESZ53_09815, aur:HMPREF9243_1865, dfg:B0537_14065, led:BBK82_31260, mmar:MODMU_2211, pact:CA264_10595, syb:TZ53_09505, req:REQ_09650, acry:AC20117_20410, glu:F0M17_05295, acry:AC20117_12730, acry:AC20117_11055, acry:AC20117_20415, btp:D805_0402, cgj:AR0_02305, mik:FOE78_04005, arh:AHiyo8_65360, arz:AUT26_13175, abq:ABAZ39_32065, sst:SSUST3_0748, phm:PSMK_10410, acry:AC20117_09865, arq:BWQ92_08435, acry:AC20117_10415, satk:SA2016_1534, acry:AC20117_16520, art:Arth_1262, ach:Achl_1585, rhj:HZY79_12550, acry:AC20117_21325, mzh:Mzhil_1631, acry:AC20117_19075, htu:Htur_2338, bme:BMEII0141, kau:B6264_05070, sld:T261_0279, dal:Dalk_2742, psni:NIBR502771_11710, arz:AUT26_05800, gsn:YC6258_05349, hrr:HZS55_05840, arz:AUT26_10360, ari:UM93_11060, chu:CHU_2535, acry:AC20117_21450, ach:Achl_3494, mprt:ET475_01045, palg:HFP57_06900